Pathway: Selenocompound metabolism - Helicobacter pylori SNT49
KEGG pathway hen00450
Organism: Helicobacter pylori SNT49 (Prokaryotes > Bacteria > Campylobacterota > Helicobacter)
Genes are placed on KEGG's reference pathway by orthology. The organism may not use every step.
Class: Metabolism > Metabolism of other amino acids

## Reactions
L-Seryl-tRNA(Sec) + Selenophosphoric acid => L-Selenocysteinyl-tRNA(Sec). L-Seryl-tRNA(Sec) + Selenophosphoric acid <=> L-Selenocysteinyl-tRNA(Sec) + Orthophosphate (R08219, EC 2.9.1.1). Catalysed by L-seryl-tRNA(Ser) seleniumtransferase: HPSNT_07505.
L-Selenocystathionine => Selenohomocysteine. L-Selenocystathionine + H2O <=> Selenohomocysteine + Ammonia + Pyruvate (R04941, EC 4.4.1.13). Catalysed by cysteine-S-conjugate beta-lyase: HPSNT_00705.
L-Selenomethionine => Selenomethionyl-tRNA(Met). ATP + L-Selenomethionine + tRNA(Met) <=> AMP + Diphosphate + Selenomethionyl-tRNA(Met) (R04773, EC 6.1.1.10). Catalysed by methionyl-tRNA synthetase: HPSNT_05140.
Selenite => Hydrogen selenide. Hydrogen selenide + 3 NADP+ + 3 H2O <=> Selenite + 3 NADPH + 5 H+ (R03596, EC 1.8.1.9). Catalysed by thioredoxin reductase (NADPH): HPSNT_05805, HPSNT_04275.
Methylselenic acid => Methaneselenol. 2 NADPH + 2 H+ + Methylselenic acid <=> 2 NADP+ + 2 H2O + Methaneselenol (R09372, EC 1.8.1.9). Catalysed by thioredoxin reductase (NADPH): HPSNT_05805, HPSNT_04275.
